One subsystem of AGORA2 Escherichia coli 96 0427, a genome-scale metabolic model of Escherichia coli 96 0427, version 2.01: 14 reactions and 19 genes.

reaction | equation | compartment | EC | gene rule | PMID
Alanine Racemase | L-alanine <-> D-alanine | cytosol | 5.1.1.1 | 1005411.3.1673.peg or 1005411.3.4953.peg | -
D-alanine--D-alanine ligase (EC 6.3.2.4) | 2 D-alanine + ATP -> ADP + D-Alanyl-D-alanine + H+ + phosphate | cytosol | 6.3.2.4 | - | -
D-Amino acid dehydrogenase | D-alanine + FAD + H2O -> FADH2 + Ammonium + Pyruvate | cytosol | 1.4.99.1 | BB96_RS16865 or WP_001266908.1 | -
N-Acetyl-L-Aspartate Amidohydrolase | N-acetyl-L-aspartate(2-) + H2O -> Acetate + L-aspartate | cytosol | 3.5.1.15 | BB96_RS13445 | -
Argininosuccinate Synthase | L-aspartate + ATP + L-citrulline -> AMP + N(omega)-(L-Arginino)succinate + H+ + Diphosphate | cytosol | 6.3.4.5 | 1005411.3.3986_23.peg | -
Argininosuccinate Lyase | N(omega)-(L-Arginino)succinate <-> L-arginine + Fumarate | cytosol | 4.3.2.1 | 1005411.3.1550_25.peg or 1005411.3.4860_26.peg | -
Asparagine Synthase (Glutamine-Hydrolysing) | L-aspartate + ATP + L-glutamine + H2O -> AMP + L-asparagine + L-glutamate + H+ + Diphosphate | cytosol | 6.3.5.4 | 1005411.3.802_11.peg | -
L Aspartate ammonia ligase ADP forming | L-aspartate + ATP + Ammonium <-> ADP + L-asparagine + H+ + phosphate | cytosol | - | BB96_RS07085 | -
L-Asparagine:hydroxylamine gamma-aspartyltransferase | L-asparagine + H+ + Hydroxylamine <-> L-Aspartylhydroxamate + Ammonium | cytosol | - | WP_000785835.1 | -
L-Asparagine Amidohydrolase / Cyanoamino Acid Metabolism / Nitrogen Metabolism Ec:3.5.1.1 Ec:3.5.1.38 | L-asparagine + H2O -> L-aspartate + Ammonium | cytosol | 3.5.1.38 | 1005411.3.2367_16.peg or 1005411.3.3765_15.peg | -
asparagine synthetase | L-aspartate + ATP + Ammonium -> AMP + L-asparagine + H+ + Diphosphate | cytosol | 6.3.1.1 | 1005411.3.4644.peg | -
L-aspartase | L-aspartate -> Fumarate + Ammonium | cytosol | 4.3.1.1 | WP_000069437.1 or BB96_RS01260 | -
Aspartate Transaminase | 2-Oxoglutarate + L-aspartate <-> L-glutamate + Oxaloacetate | cytosol | 2.6.1.1 | 1005411.3.1119.peg | -
threo-3-hydroxy-L-aspartate ammonia-lyase | threo-3-Hydroxy-L-aspartate <-> Ammonium + Oxaloacetate | cytosol | - | WP_000695038.1 or BB96_RS20660 | -

Subsystem: Alanine and aspartate metabolism